Path2Models BMID000000141086: Carbon fixation in photosynthetic organisms
Organism: Thermoanaerobacter pseudethanolicus (strain ATCC 33223 / 39E)
20 reactions and 27 genes.
The model assigns no subsystems; reactions are grouped by the KEGG pathway of their KEGG reaction, so a group may be only a fragment of its pathway. Arrows are two-way because the pipeline did not curate directions.

1. D-fructose-1,6-bisphosphate D-glyceraldehyde-3-phosphate-lyase (glycerone-phosphate-forming), EC 4.1.2.13
   D-fructofuranose 1,6-bisphosphate(4-) <=> D-glyceraldehyde 3-phosphate + glycerone phosphate  (intracellular)
   Genes: Teth39_1992 or Teth39_2115 or MetaCyc_GH4W_2168_MONOMER
   KEGG R01068, R01070

2. D-glyceraldehyde-3-phosphate:NAD+ oxidoreductase (phosphorylating), EC 1.2.1.12, 1.2.1.13, 1.2.1.59
   H(+) + NADH(2-) + 3-phosphonato-D-glyceroyl phosphate(4-) <=> D-glyceraldehyde 3-phosphate + NAD(+) + phosphate  (intracellular)
   Genes: Teth39_0731 or MetaCyc_GH4W_752_MONOMER
   KEGG R01061

3. D-glyceraldehyde-3-phosphate aldose-ketose-isomerase, EC 5.3.1.1
   glycerone phosphate <=> D-glyceraldehyde 3-phosphate  (intracellular)
   Genes: Teth39_0733 or MetaCyc_GH4W_754_MONOMER
   KEGG R01015

4. Sedoheptulose-7-phosphate:D-glyceraldehyde-3-phosphate glycolaldehyde transferase, EC 2.2.1.1
   sedoheptulose 7-phosphate(2-) + D-glyceraldehyde 3-phosphate <=> D-xylulose 5-phosphate(2-) + D-ribose 5-phosphate  (intracellular)
   Genes: Teth39_0491 or Teth39_0492
   KEGG R01641

5. D-ribose-5-phosphate aldose-ketose-isomerase, EC 5.3.1.20, 5.3.1.6
   D-ribulose 5-phosphate(2-) <=> D-ribose 5-phosphate  (intracellular)
   Genes: Teth39_2105
   KEGG R01056

6. D-Ribulose-5-phosphate 3-epimerase, EC 5.1.3.1
   D-xylulose 5-phosphate(2-) <=> D-ribulose 5-phosphate(2-)  (intracellular)
   Genes: Teth39_1311 or MetaCyc_GH4W_1345_MONOMER
   KEGG R01529

7. ATP:D-ribulose-5-phosphate 1-phosphotransferase, EC 2.7.1.19
   H(+) + D-ribulose 1,5-bisphosphate(4-) + ADP <=> D-ribulose 5-phosphate(2-) + ATP  (intracellular)
   Genes: MetaCyc_GH4W_736_MONOMER
   KEGG R01523

8. D-Fructose 6-phosphate:D-glyceraldehyde-3-phosphate glycolaldehyde transferase, EC 2.2.1.1
   D-xylulose 5-phosphate(2-) + D-erythrose 4-phosphate(2-) <=> D-glyceraldehyde 3-phosphate + beta-D-fructofuranose 6-phosphate(2-)  (intracellular)
   Genes: Teth39_0491 or Teth39_0492
   KEGG R01067, R01830

9. D-glyceraldehyde-3-phosphate:NADP+ oxidoreductase (phosphorylating), EC 1.2.1.13, 1.2.1.59
   H(+) + 3-phosphonato-D-glyceroyl phosphate(4-) + NADPH <=> NADP(+) + D-glyceraldehyde 3-phosphate + phosphate  (intracellular)
   Genes: Teth39_0731
   KEGG R01063

10. D-Xylulose 5-phosphate D-glyceraldehyde-3-phosphate-lyase (adding phosphate; acetyl-phosphate-forming), EC 4.1.2.22, 4.1.2.9
   H2O + acetyl phosphate(2-) + D-glyceraldehyde 3-phosphate <=> D-xylulose 5-phosphate(2-) + phosphate  (intracellular)
   KEGG R01621

11. (S)-Malate:NADP+ oxidoreductase(oxaloacetate-decarboxylating), EC 1.1.1.38, 1.1.1.39, 1.1.1.40, 4.1.1.3
   CO(2) + pyruvate + NADPH <=> NADP(+) + (S)-malate  (intracellular)
   Genes: MetaCyc_GH4W_344_MONOMER
   KEGG R00216

12. (S)-malate:NAD+ oxidoreductase (decarboxylating), EC 1.1.1.38, 1.1.1.39, 1.1.1.40, 4.1.1.3
   NAD(+) + (S)-malate <=> NADH(2-) + CO(2) + pyruvate  (intracellular)
   Genes: Teth39_0337 or MetaCyc_GH4W_344_MONOMER
   KEGG R00214

13. ATP:oxaloacetate carboxy-lyase (transphosphorylating;phosphoenolpyruvate-forming), EC 4.1.1.49
   CO(2) + ADP + phosphoenolpyruvate <=> ATP + oxaloacetate  (intracellular)
   KEGG R00341

14. L-Aspartate:2-oxoglutarate aminotransferase, EC 2.6.1.1
   oxaloacetate + L-glutamate <=> 2-oxoglutarate + L-aspartate(1-)  (intracellular)
   Genes: Teth39_1184 or MetaCyc_GH4W_1218_MONOMER
   KEGG R00355

15. L-Alanine:2-oxoglutarate aminotransferase, EC 2.6.1.2
   pyruvate + L-glutamate <=> 2-oxoglutarate + L-alanine zwitterion  (intracellular)
   Genes: Teth39_2099 or Teth39_1184
   KEGG R00258

16. (S)-malate:NAD+ oxidoreductase, EC 1.1.1.299, 1.1.1.37, 1.1.1.38
   H(+) + NADH(2-) + oxaloacetate <=> NAD(+) + (S)-malate  (intracellular)
   Genes: MetaCyc_GH4W_1770_MONOMER
   KEGG R00342

17. ATP:pyruvate,phosphate phosphotransferase, EC 2.7.9.1
   pyruvate + ATP + phosphate <=> H(+) + diphosphate(3-) + AMP + phosphoenolpyruvate  (intracellular)
   Genes: Teth39_1358 or MetaCyc_GH4W_2151_MONOMER or MetaCyc_GH4W_1396_MONOMER
   KEGG R00206

18. D-Fructose-1,6-bisphosphate 1-phosphohydrolase, EC 3.1.3.11
   H2O + D-fructofuranose 1,6-bisphosphate(4-) <=> beta-D-fructofuranose 6-phosphate(2-) + phosphate  (intracellular)
   Genes: Teth39_1992 or Teth39_0494 or Teth39_0683 or MetaCyc_GH4W_748_MONOMER
   KEGG R00762, R04780

19. Sedoheptulose 1,7-bisphosphate D-glyceraldehyde-3-phosphate-lyase, EC 4.1.2.-, 4.1.2.13
   D-erythrose 4-phosphate(2-) + glycerone phosphate <=> sedoheptulose 1,7-bisphosphate(4-)  (intracellular)
   Genes: Teth39_1992 or Teth39_2115
   KEGG R01829

20. ATP:3-phospho-D-glycerate 1-phosphotransferase, EC 2.7.2.3
   3-phosphonato-D-glyceroyl phosphate(4-) + ADP <=> 3-phospho-D-glycerate + ATP  (intracellular)
   Genes: Teth39_0732 or MetaCyc_GH4W_753_MONOMER
   KEGG R01512

Genes: Teth39_1992, Teth39_2115, MetaCyc_GH4W_2168_MONOMER, Teth39_0731, MetaCyc_GH4W_752_MONOMER, Teth39_0733, MetaCyc_GH4W_754_MONOMER, Teth39_0494, Teth39_0683, MetaCyc_GH4W_748_MONOMER, Teth39_0732, MetaCyc_GH4W_753_MONOMER, Teth39_0491, Teth39_0492, Teth39_2105, Teth39_1311, MetaCyc_GH4W_1345_MONOMER, Teth39_1184, MetaCyc_GH4W_1218_MONOMER, Teth39_1358, MetaCyc_GH4W_2151_MONOMER, MetaCyc_GH4W_1396_MONOMER, Teth39_0337, MetaCyc_GH4W_344_MONOMER, Teth39_2099, MetaCyc_GH4W_736_MONOMER, MetaCyc_GH4W_1770_MONOMER